One subsystem of iHL622 (Lactobacillus_reuteri_MM41A_GEM), a genome-scale metabolic model of Limosilactobacillus reuteri MM4-1A: 3 reactions and 2 genes.
The model file names no subsystems; reactions are grouped by the subsystem or pathway that their identifiers have in BiGG, VMH, KEGG or MetaCyc, so a group may be only a fragment of its pathway.

1. Pyrimidine-nucleoside phosphorylase (cytosine), EC 2.4.2.2
   Cytosine + Alpha-D-Ribose 1-phosphate <=> Cytidine + Phosphate  (cytosol)
   Genes: MBLCLPDI_00119

2. ITP:cytidine 5'-phosphotransferase, EC 2.7.1.48
   Cytidine + ITP => CMP + H+ + IDP  (cytosol)
   Genes: MBLCLPDI_01350

3. Uridine kinase (ITP:Uridine), EC 2.7.1.48
   ITP + Uridine => H+ + IDP + UMP  (cytosol)
   Genes: MBLCLPDI_01350

Subsystem: Pyrimidine metabolism